One subsystem of AGORA2 Staphylococcus aureus subsp aureus 21196, a genome-scale metabolic model of Staphylococcus aureus subsp aureus 21196, version 2.01: 3 reactions and 2 genes.

1. 6, 7-Dihydropteridine Reductase, EC 1.5.1.34
   6,7-dihydrobiopterin + H+ + NADH → NAD+ + 5,6,7,8-tetrahydrobiopterin  (cytosol)
   Genes: SA21196_RS11810
   MetaNetX MNXR97436

2. GTP Cyclohydrolase I, EC 3.5.4.16
   GTP + H2O → 7,8-dihydroneopterin 3-triphosphate(4-) + Formate + H+  (cytosol)
   Genes: 904729.3.144_2.peg
   Rhea 17476; KEGG R00424; MetaNetX MNXR100453

3. NADPH:6, 7-Dihydropteridine Oxidoreductase Ec:1.5.1.34
   6,7-dihydrobiopterin + H+ + NADPH → NADP+ + 5,6,7,8-tetrahydrobiopterin  (cytosol)
   Genes: SA21196_RS11810
   MetaNetX MNXR105334

Subsystem: Tetrahydrobiopterin metabolism